Cardiolipin synthase (gene CRLS1, UniProt Q9UJA2, HMDBP03379, locus 20p13-p12.3); also called CLS, Protein GCD10 homolog (part 13 of 79)

Organism: Homo sapiens

Pathways:
Cardiolipin Biosynthesis CL(20:4(5Z,8Z,11Z,14Z)/16:0/22:5(7Z,10Z,13Z,16Z,19Z)/22:5(7Z,10Z,13Z,16Z,19Z)) (SMP29593); Cardiolipin Biosynthesis CL(20:4(5Z,8Z,11Z,14Z)/16:0/22:6(4Z,7Z,10Z,13Z,16Z,19Z)/16:0) (SMP29594); Cardiolipin Biosynthesis CL(20:4(5Z,8Z,11Z,14Z)/16:0/22:6(4Z,7Z,10Z,13Z,16Z,19Z)/20:4(5Z,8Z,11Z,14Z)) (SMP29595); Cardiolipin Biosynthesis CL(20:4(5Z,8Z,11Z,14Z)/16:0/22:6(4Z,7Z,10Z,13Z,16Z,19Z)/22:6(4Z,7Z,10Z,13Z,16Z,19Z)) (SMP29596); Cardiolipin Biosynthesis CL(20:4(5Z,8Z,11Z,14Z)/16:1(9Z)/20:4(5Z,8Z,11Z,14Z)/16:1(9Z)) (SMP29597); Cardiolipin Biosynthesis CL(20:4(5Z,8Z,11Z,14Z)/16:1(9Z)/20:4(5Z,8Z,11Z,14Z)/18:1(11Z)) (SMP29598); Cardiolipin Biosynthesis CL(20:4(5Z,8Z,11Z,14Z)/16:1(9Z)/20:4(5Z,8Z,11Z,14Z)/18:1(9Z)) (SMP29599); Cardiolipin Biosynthesis CL(20:4(5Z,8Z,11Z,14Z)/16:1(9Z)/20:4(5Z,8Z,11Z,14Z)/18:2(9Z,12Z)) (SMP29600); Cardiolipin Biosynthesis CL(20:4(5Z,8Z,11Z,14Z)/16:1(9Z)/20:4(5Z,8Z,11Z,14Z)/20:4(5Z,8Z,11Z,14Z)) (SMP29601); Cardiolipin Biosynthesis CL(20:4(5Z,8Z,11Z,14Z)/16:1(9Z)/20:4(5Z,8Z,11Z,14Z)/22:5(4Z,7Z,10Z,13Z,16Z)) (SMP29602); Cardiolipin Biosynthesis CL(20:4(5Z,8Z,11Z,14Z)/16:1(9Z)/20:4(5Z,8Z,11Z,14Z)/22:5(7Z,10Z,13Z,16Z,19Z)) (SMP29603); Cardiolipin Biosynthesis CL(20:4(5Z,8Z,11Z,14Z)/16:1(9Z)/20:4(5Z,8Z,11Z,14Z)/22:6(4Z,7Z,10Z,13Z,16Z,19Z)) (SMP29604); Cardiolipin Biosynthesis CL(20:4(5Z,8Z,11Z,14Z)/16:1(9Z)/22:5(4Z,7Z,10Z,13Z,16Z)/16:1(9Z)) (SMP29605); Cardiolipin Biosynthesis CL(20:4(5Z,8Z,11Z,14Z)/16:1(9Z)/22:5(4Z,7Z,10Z,13Z,16Z)/20:4(5Z,8Z,11Z,14Z)) (SMP29606); Cardiolipin Biosynthesis CL(20:4(5Z,8Z,11Z,14Z)/16:1(9Z)/22:5(4Z,7Z,10Z,13Z,16Z)/22:5(4Z,7Z,10Z,13Z,16Z)) (SMP29607); Cardiolipin Biosynthesis CL(20:4(5Z,8Z,11Z,14Z)/16:1(9Z)/22:5(4Z,7Z,10Z,13Z,16Z)/22:5(7Z,10Z,13Z,16Z,19Z)) (SMP29608); Cardiolipin Biosynthesis CL(20:4(5Z,8Z,11Z,14Z)/16:1(9Z)/22:5(7Z,10Z,13Z,16Z,19Z)/16:1(9Z)) (SMP29609); Cardiolipin Biosynthesis CL(20:4(5Z,8Z,11Z,14Z)/16:1(9Z)/22:5(7Z,10Z,13Z,16Z,19Z)/20:4(5Z,8Z,11Z,14Z)) (SMP29610); Cardiolipin Biosynthesis CL(20:4(5Z,8Z,11Z,14Z)/16:1(9Z)/22:5(7Z,10Z,13Z,16Z,19Z)/22:5(4Z,7Z,10Z,13Z,16Z)) (SMP29611); Cardiolipin Biosynthesis CL(20:4(5Z,8Z,11Z,14Z)/16:1(9Z)/22:5(7Z,10Z,13Z,16Z,19Z)/22:5(7Z,10Z,13Z,16Z,19Z)) (SMP29612); Cardiolipin Biosynthesis CL(20:4(5Z,8Z,11Z,14Z)/16:1(9Z)/22:6(4Z,7Z,10Z,13Z,16Z,19Z)/16:1(9Z)) (SMP29613); Cardiolipin Biosynthesis CL(20:4(5Z,8Z,11Z,14Z)/16:1(9Z)/22:6(4Z,7Z,10Z,13Z,16Z,19Z)/20:4(5Z,8Z,11Z,14Z)) (SMP29614); Cardiolipin Biosynthesis CL(20:4(5Z,8Z,11Z,14Z)/16:1(9Z)/22:6(4Z,7Z,10Z,13Z,16Z,19Z)/22:6(4Z,7Z,10Z,13Z,16Z,19Z)) (SMP29615); Cardiolipin Biosynthesis CL(20:4(5Z,8Z,11Z,14Z)/18:0/20:4(5Z,8Z,11Z,14Z)/16:1(9Z)) (SMP29616); Cardiolipin Biosynthesis CL(20:4(5Z,8Z,11Z,14Z)/18:0/20:4(5Z,8Z,11Z,14Z)/18:0) (SMP29617); Cardiolipin Biosynthesis CL(20:4(5Z,8Z,11Z,14Z)/18:0/20:4(5Z,8Z,11Z,14Z)/18:1(11Z)) (SMP29618); Cardiolipin Biosynthesis CL(20:4(5Z,8Z,11Z,14Z)/18:0/20:4(5Z,8Z,11Z,14Z)/18:1(9Z)) (SMP29619); Cardiolipin Biosynthesis CL(20:4(5Z,8Z,11Z,14Z)/18:0/20:4(5Z,8Z,11Z,14Z)/18:2(9Z,12Z)) (SMP29620); Cardiolipin Biosynthesis CL(20:4(5Z,8Z,11Z,14Z)/18:0/20:4(5Z,8Z,11Z,14Z)/20:4(5Z,8Z,11Z,14Z)) (SMP29621); Cardiolipin Biosynthesis CL(20:4(5Z,8Z,11Z,14Z)/18:0/20:4(5Z,8Z,11Z,14Z)/22:5(4Z,7Z,10Z,13Z,16Z)) (SMP29622); Cardiolipin Biosynthesis CL(20:4(5Z,8Z,11Z,14Z)/18:0/20:4(5Z,8Z,11Z,14Z)/22:5(7Z,10Z,13Z,16Z,19Z)) (SMP29623); Cardiolipin Biosynthesis CL(20:4(5Z,8Z,11Z,14Z)/18:0/20:4(5Z,8Z,11Z,14Z)/22:6(4Z,7Z,10Z,13Z,16Z,19Z)) (SMP29624); Cardiolipin Biosynthesis CL(20:4(5Z,8Z,11Z,14Z)/18:0/22:5(4Z,7Z,10Z,13Z,16Z)/18:0) (SMP29625); Cardiolipin Biosynthesis CL(20:4(5Z,8Z,11Z,14Z)/18:0/22:5(4Z,7Z,10Z,13Z,16Z)/20:4(5Z,8Z,11Z,14Z)) (SMP29626); Cardiolipin Biosynthesis CL(20:4(5Z,8Z,11Z,14Z)/18:0/22:5(4Z,7Z,10Z,13Z,16Z)/22:5(4Z,7Z,10Z,13Z,16Z)) (SMP29627); Cardiolipin Biosynthesis CL(20:4(5Z,8Z,11Z,14Z)/18:0/22:5(4Z,7Z,10Z,13Z,16Z)/22:5(7Z,10Z,13Z,16Z,19Z)) (SMP29628); Cardiolipin Biosynthesis CL(20:4(5Z,8Z,11Z,14Z)/18:0/22:5(7Z,10Z,13Z,16Z,19Z)/18:0) (SMP29629); Cardiolipin Biosynthesis CL(20:4(5Z,8Z,11Z,14Z)/18:0/22:5(7Z,10Z,13Z,16Z,19Z)/20:4(5Z,8Z,11Z,14Z)) (SMP29630); Cardiolipin Biosynthesis CL(20:4(5Z,8Z,11Z,14Z)/18:0/22:5(7Z,10Z,13Z,16Z,19Z)/22:5(4Z,7Z,10Z,13Z,16Z)) (SMP29631); Cardiolipin Biosynthesis CL(20:4(5Z,8Z,11Z,14Z)/18:0/22:5(7Z,10Z,13Z,16Z,19Z)/22:5(7Z,10Z,13Z,16Z,19Z)) (SMP29632); Cardiolipin Biosynthesis CL(20:4(5Z,8Z,11Z,14Z)/18:0/22:6(4Z,7Z,10Z,13Z,16Z,19Z)/18:0) (SMP29633); Cardiolipin Biosynthesis CL(20:4(5Z,8Z,11Z,14Z)/18:0/22:6(4Z,7Z,10Z,13Z,16Z,19Z)/20:4(5Z,8Z,11Z,14Z)) (SMP29634); Cardiolipin Biosynthesis CL(20:4(5Z,8Z,11Z,14Z)/18:0/22:6(4Z,7Z,10Z,13Z,16Z,19Z)/22:6(4Z,7Z,10Z,13Z,16Z,19Z)) (SMP29635); Cardiolipin Biosynthesis CL(20:4(5Z,8Z,11Z,14Z)/18:1(11Z)/20:4(5Z,8Z,11Z,14Z)/18:1(11Z)) (SMP29636); Cardiolipin Biosynthesis CL(20:4(5Z,8Z,11Z,14Z)/18:1(11Z)/20:4(5Z,8Z,11Z,14Z)/18:1(9Z)) (SMP29637); Cardiolipin Biosynthesis CL(20:4(5Z,8Z,11Z,14Z)/18:1(11Z)/20:4(5Z,8Z,11Z,14Z)/18:2(9Z,12Z)) (SMP29638); Cardiolipin Biosynthesis CL(20:4(5Z,8Z,11Z,14Z)/18:1(11Z)/20:4(5Z,8Z,11Z,14Z)/20:4(5Z,8Z,11Z,14Z)) (SMP29639); Cardiolipin Biosynthesis CL(20:4(5Z,8Z,11Z,14Z)/18:1(11Z)/20:4(5Z,8Z,11Z,14Z)/22:5(4Z,7Z,10Z,13Z,16Z)) (SMP29640); Cardiolipin Biosynthesis CL(20:4(5Z,8Z,11Z,14Z)/18:1(11Z)/20:4(5Z,8Z,11Z,14Z)/22:5(7Z,10Z,13Z,16Z,19Z)) (SMP29641); Cardiolipin Biosynthesis CL(20:4(5Z,8Z,11Z,14Z)/18:1(11Z)/20:4(5Z,8Z,11Z,14Z)/22:6(4Z,7Z,10Z,13Z,16Z,19Z)) (SMP29642); Cardiolipin Biosynthesis CL(20:4(5Z,8Z,11Z,14Z)/18:1(11Z)/22:5(4Z,7Z,10Z,13Z,16Z)/18:1(11Z)) (SMP29643); Cardiolipin Biosynthesis CL(20:4(5Z,8Z,11Z,14Z)/18:1(11Z)/22:5(4Z,7Z,10Z,13Z,16Z)/18:1(9Z)) (SMP29644); Cardiolipin Biosynthesis CL(20:4(5Z,8Z,11Z,14Z)/18:1(11Z)/22:5(4Z,7Z,10Z,13Z,16Z)/20:4(5Z,8Z,11Z,14Z)) (SMP29645); Cardiolipin Biosynthesis CL(20:4(5Z,8Z,11Z,14Z)/18:1(11Z)/22:5(4Z,7Z,10Z,13Z,16Z)/22:5(4Z,7Z,10Z,13Z,16Z)) (SMP29646); Cardiolipin Biosynthesis CL(20:4(5Z,8Z,11Z,14Z)/18:1(11Z)/22:5(4Z,7Z,10Z,13Z,16Z)/22:5(7Z,10Z,13Z,16Z,19Z)) (SMP29647); Cardiolipin Biosynthesis CL(20:4(5Z,8Z,11Z,14Z)/18:1(11Z)/22:5(7Z,10Z,13Z,16Z,19Z)/18:1(11Z)) (SMP29648); Cardiolipin Biosynthesis CL(20:4(5Z,8Z,11Z,14Z)/18:1(11Z)/22:5(7Z,10Z,13Z,16Z,19Z)/18:1(9Z)) (SMP29649); Cardiolipin Biosynthesis CL(20:4(5Z,8Z,11Z,14Z)/18:1(11Z)/22:5(7Z,10Z,13Z,16Z,19Z)/20:4(5Z,8Z,11Z,14Z)) (SMP29650); Cardiolipin Biosynthesis CL(20:4(5Z,8Z,11Z,14Z)/18:1(11Z)/22:5(7Z,10Z,13Z,16Z,19Z)/22:5(4Z,7Z,10Z,13Z,16Z)) (SMP29651); Cardiolipin Biosynthesis CL(20:4(5Z,8Z,11Z,14Z)/18:1(11Z)/22:5(7Z,10Z,13Z,16Z,19Z)/22:5(7Z,10Z,13Z,16Z,19Z)) (SMP29652); Cardiolipin Biosynthesis CL(20:4(5Z,8Z,11Z,14Z)/18:1(11Z)/22:6(4Z,7Z,10Z,13Z,16Z,19Z)/18:1(11Z)) (SMP29653); Cardiolipin Biosynthesis CL(20:4(5Z,8Z,11Z,14Z)/18:1(11Z)/22:6(4Z,7Z,10Z,13Z,16Z,19Z)/18:1(9Z)) (SMP29654); Cardiolipin Biosynthesis CL(20:4(5Z,8Z,11Z,14Z)/18:1(11Z)/22:6(4Z,7Z,10Z,13Z,16Z,19Z)/20:4(5Z,8Z,11Z,14Z)) (SMP29655); Cardiolipin Biosynthesis CL(20:4(5Z,8Z,11Z,14Z)/18:1(11Z)/22:6(4Z,7Z,10Z,13Z,16Z,19Z)/22:6(4Z,7Z,10Z,13Z,16Z,19Z)) (SMP29656); Cardiolipin Biosynthesis CL(20:4(5Z,8Z,11Z,14Z)/18:1(9Z)/20:4(5Z,8Z,11Z,14Z)/18:1(9Z)) (SMP29657); Cardiolipin Biosynthesis CL(20:4(5Z,8Z,11Z,14Z)/18:1(9Z)/20:4(5Z,8Z,11Z,14Z)/18:2(9Z,12Z)) (SMP29658); Cardiolipin Biosynthesis CL(20:4(5Z,8Z,11Z,14Z)/18:1(9Z)/20:4(5Z,8Z,11Z,14Z)/20:4(5Z,8Z,11Z,14Z)) (SMP29659); Cardiolipin Biosynthesis CL(20:4(5Z,8Z,11Z,14Z)/18:1(9Z)/20:4(5Z,8Z,11Z,14Z)/22:5(4Z,7Z,10Z,13Z,16Z)) (SMP29660); Cardiolipin Biosynthesis CL(20:4(5Z,8Z,11Z,14Z)/18:1(9Z)/20:4(5Z,8Z,11Z,14Z)/22:5(7Z,10Z,13Z,16Z,19Z)) (SMP29661); Cardiolipin Biosynthesis CL(20:4(5Z,8Z,11Z,14Z)/18:1(9Z)/20:4(5Z,8Z,11Z,14Z)/22:6(4Z,7Z,10Z,13Z,16Z,19Z)) (SMP29662); Cardiolipin Biosynthesis CL(20:4(5Z,8Z,11Z,14Z)/18:1(9Z)/22:5(4Z,7Z,10Z,13Z,16Z)/18:1(11Z)) (SMP29663); Cardiolipin Biosynthesis CL(20:4(5Z,8Z,11Z,14Z)/18:1(9Z)/22:5(4Z,7Z,10Z,13Z,16Z)/18:1(9Z)) (SMP29664); Cardiolipin Biosynthesis CL(20:4(5Z,8Z,11Z,14Z)/18:1(9Z)/22:5(4Z,7Z,10Z,13Z,16Z)/20:4(5Z,8Z,11Z,14Z)) (SMP29665); Cardiolipin Biosynthesis CL(20:4(5Z,8Z,11Z,14Z)/18:1(9Z)/22:5(4Z,7Z,10Z,13Z,16Z)/22:5(4Z,7Z,10Z,13Z,16Z)) (SMP29666); Cardiolipin Biosynthesis CL(20:4(5Z,8Z,11Z,14Z)/18:1(9Z)/22:5(4Z,7Z,10Z,13Z,16Z)/22:5(7Z,10Z,13Z,16Z,19Z)) (SMP29667); Cardiolipin Biosynthesis CL(20:4(5Z,8Z,11Z,14Z)/18:1(9Z)/22:5(7Z,10Z,13Z,16Z,19Z)/18:1(11Z)) (SMP29668); Cardiolipin Biosynthesis CL(20:4(5Z,8Z,11Z,14Z)/18:1(9Z)/22:5(7Z,10Z,13Z,16Z,19Z)/18:1(9Z)) (SMP29669); Cardiolipin Biosynthesis CL(20:4(5Z,8Z,11Z,14Z)/18:1(9Z)/22:5(7Z,10Z,13Z,16Z,19Z)/20:4(5Z,8Z,11Z,14Z)) (SMP29670); Cardiolipin Biosynthesis CL(20:4(5Z,8Z,11Z,14Z)/18:1(9Z)/22:5(7Z,10Z,13Z,16Z,19Z)/22:5(4Z,7Z,10Z,13Z,16Z)) (SMP29671); Cardiolipin Biosynthesis CL(20:4(5Z,8Z,11Z,14Z)/18:1(9Z)/22:5(7Z,10Z,13Z,16Z,19Z)/22:5(7Z,10Z,13Z,16Z,19Z)) (SMP29672); Cardiolipin Biosynthesis CL(20:4(5Z,8Z,11Z,14Z)/18:1(9Z)/22:6(4Z,7Z,10Z,13Z,16Z,19Z)/18:1(11Z)) (SMP29673); Cardiolipin Biosynthesis CL(20:4(5Z,8Z,11Z,14Z)/18:1(9Z)/22:6(4Z,7Z,10Z,13Z,16Z,19Z)/18:1(9Z)) (SMP29674); Cardiolipin Biosynthesis CL(20:4(5Z,8Z,11Z,14Z)/18:1(9Z)/22:6(4Z,7Z,10Z,13Z,16Z,19Z)/20:4(5Z,8Z,11Z,14Z)) (SMP29675); Cardiolipin Biosynthesis CL(20:4(5Z,8Z,11Z,14Z)/18:1(9Z)/22:6(4Z,7Z,10Z,13Z,16Z,19Z)/22:6(4Z,7Z,10Z,13Z,16Z,19Z)) (SMP29676); Cardiolipin Biosynthesis CL(20:4(5Z,8Z,11Z,14Z)/18:2(9Z,12Z)/18:2(9Z,12Z)/18:2(9Z,12Z)) (SMP29677); Cardiolipin Biosynthesis CL(20:4(5Z,8Z,11Z,14Z)/18:2(9Z,12Z)/20:4(5Z,8Z,11Z,14Z)/18:2(9Z,12Z)) (SMP29678); Cardiolipin Biosynthesis CL(20:4(5Z,8Z,11Z,14Z)/18:2(9Z,12Z)/20:4(5Z,8Z,11Z,14Z)/20:4(5Z,8Z,11Z,14Z)) (SMP29679); Cardiolipin Biosynthesis CL(20:4(5Z,8Z,11Z,14Z)/18:2(9Z,12Z)/20:4(5Z,8Z,11Z,14Z)/22:5(4Z,7Z,10Z,13Z,16Z)) (SMP29680); Cardiolipin Biosynthesis CL(20:4(5Z,8Z,11Z,14Z)/18:2(9Z,12Z)/20:4(5Z,8Z,11Z,14Z)/22:5(7Z,10Z,13Z,16Z,19Z)) (SMP29681); Cardiolipin Biosynthesis CL(20:4(5Z,8Z,11Z,14Z)/18:2(9Z,12Z)/20:4(5Z,8Z,11Z,14Z)/22:6(4Z,7Z,10Z,13Z,16Z,19Z)) (SMP29682); Cardiolipin Biosynthesis CL(20:4(5Z,8Z,11Z,14Z)/18:2(9Z,12Z)/22:5(4Z,7Z,10Z,13Z,16Z)/18:2(9Z,12Z)) (SMP29683); Cardiolipin Biosynthesis CL(20:4(5Z,8Z,11Z,14Z)/18:2(9Z,12Z)/22:5(4Z,7Z,10Z,13Z,16Z)/20:4(5Z,8Z,11Z,14Z)) (SMP29684); Cardiolipin Biosynthesis CL(20:4(5Z,8Z,11Z,14Z)/18:2(9Z,12Z)/22:5(4Z,7Z,10Z,13Z,16Z)/22:5(4Z,7Z,10Z,13Z,16Z)) (SMP29685); Cardiolipin Biosynthesis CL(20:4(5Z,8Z,11Z,14Z)/18:2(9Z,12Z)/22:5(4Z,7Z,10Z,13Z,16Z)/22:5(7Z,10Z,13Z,16Z,19Z)) (SMP29686); Cardiolipin Biosynthesis CL(20:4(5Z,8Z,11Z,14Z)/18:2(9Z,12Z)/22:5(7Z,10Z,13Z,16Z,19Z)/18:2(9Z,12Z)) (SMP29687); Cardiolipin Biosynthesis CL(20:4(5Z,8Z,11Z,14Z)/18:2(9Z,12Z)/22:5(7Z,10Z,13Z,16Z,19Z)/20:4(5Z,8Z,11Z,14Z)) (SMP29688); Cardiolipin Biosynthesis CL(20:4(5Z,8Z,11Z,14Z)/18:2(9Z,12Z)/22:5(7Z,10Z,13Z,16Z,19Z)/22:5(4Z,7Z,10Z,13Z,16Z)) (SMP29689); Cardiolipin Biosynthesis CL(20:4(5Z,8Z,11Z,14Z)/18:2(9Z,12Z)/22:5(7Z,10Z,13Z,16Z,19Z)/22:5(7Z,10Z,13Z,16Z,19Z)) (SMP29690); Cardiolipin Biosynthesis CL(20:4(5Z,8Z,11Z,14Z)/18:2(9Z,12Z)/22:6(4Z,7Z,10Z,13Z,16Z,19Z)/18:2(9Z,12Z)) (SMP29691); Cardiolipin Biosynthesis CL(20:4(5Z,8Z,11Z,14Z)/18:2(9Z,12Z)/22:6(4Z,7Z,10Z,13Z,16Z,19Z)/20:4(5Z,8Z,11Z,14Z)) (SMP29692); Cardiolipin Biosynthesis CL(20:4(5Z,8Z,11Z,14Z)/18:2(9Z,12Z)/22:6(4Z,7Z,10Z,13Z,16Z,19Z)/22:6(4Z,7Z,10Z,13Z,16Z,19Z)) (SMP29693); Cardiolipin Biosynthesis CL(20:4(5Z,8Z,11Z,14Z)/20:1(11Z)/18:2(9Z,12Z)/18:2(9Z,12Z)) (SMP29694); Cardiolipin Biosynthesis CL(20:4(5Z,8Z,11Z,14Z)/20:2(11Z,14Z)/18:2(9Z,12Z)/18:2(9Z,12Z)) (SMP29695); Cardiolipin Biosynthesis CL(20:4(5Z,8Z,11Z,14Z)/20:3(5Z,8Z,11Z)/18:2(9Z,12Z)/16:1(9Z)) (SMP29696); Cardiolipin Biosynthesis CL(20:4(5Z,8Z,11Z,14Z)/20:3(5Z,8Z,11Z)/18:2(9Z,12Z)/18:2(9Z,12Z)) (SMP29697); Cardiolipin Biosynthesis CL(20:4(5Z,8Z,11Z,14Z)/20:3(8Z,11Z,14Z)/18:2(9Z,12Z)/16:1(9Z)) (SMP29698); Cardiolipin Biosynthesis CL(20:4(5Z,8Z,11Z,14Z)/20:3(8Z,11Z,14Z)/18:2(9Z,12Z)/18:2(9Z,12Z)) (SMP29699); Cardiolipin Biosynthesis CL(20:4(5Z,8Z,11Z,14Z)/20:4(5Z,8Z,11Z,14Z)/18:1(11Z)/18:1(11Z)) (SMP29700); Cardiolipin Biosynthesis CL(20:4(5Z,8Z,11Z,14Z)/20:4(5Z,8Z,11Z,14Z)/18:1(9Z)/18:1(9Z)) (SMP29701); Cardiolipin Biosynthesis CL(20:4(5Z,8Z,11Z,14Z)/20:4(5Z,8Z,11Z,14Z)/18:2(9Z,12Z)/16:0) (SMP29702); Cardiolipin Biosynthesis CL(20:4(5Z,8Z,11Z,14Z)/20:4(5Z,8Z,11Z,14Z)/20:4(5Z,8Z,11Z,14Z)/20:4(5Z,8Z,11Z,14Z)) (SMP29703); Cardiolipin Biosynthesis CL(20:4(5Z,8Z,11Z,14Z)/20:4(5Z,8Z,11Z,14Z)/20:4(5Z,8Z,11Z,14Z)/22:5(4Z,7Z,10Z,13Z,16Z)) (SMP29704); Cardiolipin Biosynthesis CL(20:4(5Z,8Z,11Z,14Z)/20:4(5Z,8Z,11Z,14Z)/20:4(5Z,8Z,11Z,14Z)/22:5(7Z,10Z,13Z,16Z,19Z)) (SMP29705); Cardiolipin Biosynthesis CL(20:4(5Z,8Z,11Z,14Z)/20:4(5Z,8Z,11Z,14Z)/20:4(5Z,8Z,11Z,14Z)/22:6(4Z,7Z,10Z,13Z,16Z,19Z)) (SMP29706); Cardiolipin Biosynthesis CL(20:4(5Z,8Z,11Z,14Z)/20:4(5Z,8Z,11Z,14Z)/22:5(4Z,7Z,10Z,13Z,16Z)/16:0) (SMP29707); Cardiolipin Biosynthesis CL(20:4(5Z,8Z,11Z,14Z)/20:4(5Z,8Z,11Z,14Z)/22:5(4Z,7Z,10Z,13Z,16Z)/16:1(9Z)) (SMP29708); Cardiolipin Biosynthesis CL(20:4(5Z,8Z,11Z,14Z)/20:4(5Z,8Z,11Z,14Z)/22:5(4Z,7Z,10Z,13Z,16Z)/18:0) (SMP29709); Cardiolipin Biosynthesis CL(20:4(5Z,8Z,11Z,14Z)/20:4(5Z,8Z,11Z,14Z)/22:5(4Z,7Z,10Z,13Z,16Z)/18:1(11Z)) (SMP29710); Cardiolipin Biosynthesis CL(20:4(5Z,8Z,11Z,14Z)/20:4(5Z,8Z,11Z,14Z)/22:5(4Z,7Z,10Z,13Z,16Z)/18:1(9Z)) (SMP29711); Cardiolipin Biosynthesis CL(20:4(5Z,8Z,11Z,14Z)/20:4(5Z,8Z,11Z,14Z)/22:5(4Z,7Z,10Z,13Z,16Z)/18:2(9Z,12Z)) (SMP29712); Cardiolipin Biosynthesis CL(20:4(5Z,8Z,11Z,14Z)/20:4(5Z,8Z,11Z,14Z)/22:5(4Z,7Z,10Z,13Z,16Z)/20:4(5Z,8Z,11Z,14Z)) (SMP29713); Cardiolipin Biosynthesis CL(20:4(5Z,8Z,11Z,14Z)/20:4(5Z,8Z,11Z,14Z)/22:5(4Z,7Z,10Z,13Z,16Z)/22:5(4Z,7Z,10Z,13Z,16Z)) (SMP29714); Cardiolipin Biosynthesis CL(20:4(5Z,8Z,11Z,14Z)/20:4(5Z,8Z,11Z,14Z)/22:5(4Z,7Z,10Z,13Z,16Z)/22:5(7Z,10Z,13Z,16Z,19Z)) (SMP29715); Cardiolipin Biosynthesis CL(20:4(5Z,8Z,11Z,14Z)/20:4(5Z,8Z,11Z,14Z)/22:5(4Z,7Z,10Z,13Z,16Z)/22:6(4Z,7Z,10Z,13Z,16Z,19Z)) (SMP29716); Cardiolipin Biosynthesis CL(20:4(5Z,8Z,11Z,14Z)/20:4(5Z,8Z,11Z,14Z)/22:5(7Z,10Z,13Z,16Z,19Z)/16:0) (SMP29717); Cardiolipin Biosynthesis CL(20:4(5Z,8Z,11Z,14Z)/20:4(5Z,8Z,11Z,14Z)/22:5(7Z,10Z,13Z,16Z,19Z)/16:1(9Z)) (SMP29718); Cardiolipin Biosynthesis CL(20:4(5Z,8Z,11Z,14Z)/20:4(5Z,8Z,11Z,14Z)/22:5(7Z,10Z,13Z,16Z,19Z)/18:0) (SMP29719); Cardiolipin Biosynthesis CL(20:4(5Z,8Z,11Z,14Z)/20:4(5Z,8Z,11Z,14Z)/22:5(7Z,10Z,13Z,16Z,19Z)/18:1(11Z)) (SMP29720); Cardiolipin Biosynthesis CL(20:4(5Z,8Z,11Z,14Z)/20:4(5Z,8Z,11Z,14Z)/22:5(7Z,10Z,13Z,16Z,19Z)/18:1(9Z)) (SMP29721); Cardiolipin Biosynthesis CL(20:4(5Z,8Z,11Z,14Z)/20:4(5Z,8Z,11Z,14Z)/22:5(7Z,10Z,13Z,16Z,19Z)/18:2(9Z,12Z)) (SMP29722); Cardiolipin Biosynthesis CL(20:4(5Z,8Z,11Z,14Z)/20:4(5Z,8Z,11Z,14Z)/22:5(7Z,10Z,13Z,16Z,19Z)/20:4(5Z,8Z,11Z,14Z)) (SMP29723); Cardiolipin Biosynthesis CL(20:4(5Z,8Z,11Z,14Z)/20:4(5Z,8Z,11Z,14Z)/22:5(7Z,10Z,13Z,16Z,19Z)/22:5(4Z,7Z,10Z,13Z,16Z)) (SMP29724); Cardiolipin Biosynthesis CL(20:4(5Z,8Z,11Z,14Z)/20:4(5Z,8Z,11Z,14Z)/22:5(7Z,10Z,13Z,16Z,19Z)/22:5(7Z,10Z,13Z,16Z,19Z)) (SMP29725); Cardiolipin Biosynthesis CL(20:4(5Z,8Z,11Z,14Z)/20:4(5Z,8Z,11Z,14Z)/22:5(7Z,10Z,13Z,16Z,19Z)/22:6(4Z,7Z,10Z,13Z,16Z,19Z)) (SMP29726); Cardiolipin Biosynthesis CL(20:4(5Z,8Z,11Z,14Z)/20:4(5Z,8Z,11Z,14Z)/22:6(4Z,7Z,10Z,13Z,16Z,19Z)/16:0) (SMP29727); Cardiolipin Biosynthesis CL(20:4(5Z,8Z,11Z,14Z)/20:4(5Z,8Z,11Z,14Z)/22:6(4Z,7Z,10Z,13Z,16Z,19Z)/16:1(9Z)) (SMP29728); Cardiolipin Biosynthesis CL(20:4(5Z,8Z,11Z,14Z)/20:4(5Z,8Z,11Z,14Z)/22:6(4Z,7Z,10Z,13Z,16Z,19Z)/18:0) (SMP29729); Cardiolipin Biosynthesis CL(20:4(5Z,8Z,11Z,14Z)/20:4(5Z,8Z,11Z,14Z)/22:6(4Z,7Z,10Z,13Z,16Z,19Z)/18:1(11Z)) (SMP29730); Cardiolipin Biosynthesis CL(20:4(5Z,8Z,11Z,14Z)/20:4(5Z,8Z,11Z,14Z)/22:6(4Z,7Z,10Z,13Z,16Z,19Z)/18:1(9Z)) (SMP29732); Cardiolipin Biosynthesis CL(20:4(5Z,8Z,11Z,14Z)/20:4(5Z,8Z,11Z,14Z)/22:6(4Z,7Z,10Z,13Z,16Z,19Z)/18:2(9Z,12Z)) (SMP29733); Cardiolipin Biosynthesis CL(20:4(5Z,8Z,11Z,14Z)/20:4(5Z,8Z,11Z,14Z)/22:6(4Z,7Z,10Z,13Z,16Z,19Z)/20:4(5Z,8Z,11Z,14Z)) (SMP29734); Cardiolipin Biosynthesis CL(20:4(5Z,8Z,11Z,14Z)/20:4(5Z,8Z,11Z,14Z)/22:6(4Z,7Z,10Z,13Z,16Z,19Z)/22:5(4Z,7Z,10Z,13Z,16Z)) (SMP29735); Cardiolipin Biosynthesis CL(20:4(5Z,8Z,11Z,14Z)/20:4(5Z,8Z,11Z,14Z)/22:6(4Z,7Z,10Z,13Z,16Z,19Z)/22:5(7Z,10Z,13Z,16Z,19Z)) (SMP29736); Cardiolipin Biosynthesis CL(20:4(5Z,8Z,11Z,14Z)/20:4(5Z,8Z,11Z,14Z)/22:6(4Z,7Z,10Z,13Z,16Z,19Z)/22:6(4Z,7Z,10Z,13Z,16Z,19Z)) (SMP29737); Cardiolipin Biosynthesis CL(20:4(5Z,8Z,11Z,14Z)/20:4(8Z,11Z,14Z,17Z)/18:2(9Z,12Z)/16:0) (SMP29738); Cardiolipin Biosynthesis CL(20:4(5Z,8Z,11Z,14Z)/22:5(4Z,7Z,10Z,13Z,16Z)/20:4(5Z,8Z,11Z,14Z)/22:5(4Z,7Z,10Z,13Z,16Z)) (SMP29739); Cardiolipin Biosynthesis CL(20:4(5Z,8Z,11Z,14Z)/22:5(4Z,7Z,10Z,13Z,16Z)/20:4(5Z,8Z,11Z,14Z)/22:5(7Z,10Z,13Z,16Z,19Z)) (SMP29740); Cardiolipin Biosynthesis CL(20:4(5Z,8Z,11Z,14Z)/22:5(4Z,7Z,10Z,13Z,16Z)/20:4(5Z,8Z,11Z,14Z)/22:6(4Z,7Z,10Z,13Z,16Z,19Z)) (SMP29741); Cardiolipin Biosynthesis CL(20:4(5Z,8Z,11Z,14Z)/22:5(4Z,7Z,10Z,13Z,16Z)/22:5(4Z,7Z,10Z,13Z,16Z)/16:0) (SMP29742); Cardiolipin Biosynthesis CL(20:4(5Z,8Z,11Z,14Z)/22:5(4Z,7Z,10Z,13Z,16Z)/22:5(4Z,7Z,10Z,13Z,16Z)/16:1(9Z)) (SMP29743); Cardiolipin Biosynthesis CL(20:4(5Z,8Z,11Z,14Z)/22:5(4Z,7Z,10Z,13Z,16Z)/22:5(4Z,7Z,10Z,13Z,16Z)/18:0) (SMP29744); Cardiolipin Biosynthesis CL(20:4(5Z,8Z,11Z,14Z)/22:5(4Z,7Z,10Z,13Z,16Z)/22:5(4Z,7Z,10Z,13Z,16Z)/18:1(11Z)) (SMP29745); Cardiolipin Biosynthesis CL(20:4(5Z,8Z,11Z,14Z)/22:5(4Z,7Z,10Z,13Z,16Z)/22:5(4Z,7Z,10Z,13Z,16Z)/18:1(9Z)) (SMP29746); Cardiolipin Biosynthesis CL(20:4(5Z,8Z,11Z,14Z)/22:5(4Z,7Z,10Z,13Z,16Z)/22:5(4Z,7Z,10Z,13Z,16Z)/18:2(9Z,12Z)) (SMP29747); Cardiolipin Biosynthesis CL(20:4(5Z,8Z,11Z,14Z)/22:5(4Z,7Z,10Z,13Z,16Z)/22:5(4Z,7Z,10Z,13Z,16Z)/20:4(5Z,8Z,11Z,14Z)) (SMP29748); Cardiolipin Biosynthesis CL(20:4(5Z,8Z,11Z,14Z)/22:5(4Z,7Z,10Z,13Z,16Z)/22:5(4Z,7Z,10Z,13Z,16Z)/22:5(4Z,7Z,10Z,13Z,16Z)) (SMP29749); Cardiolipin Biosynthesis CL(20:4(5Z,8Z,11Z,14Z)/22:5(4Z,7Z,10Z,13Z,16Z)/22:5(4Z,7Z,10Z,13Z,16Z)/22:5(7Z,10Z,13Z,16Z,19Z)) (SMP29750); Cardiolipin Biosynthesis CL(20:4(5Z,8Z,11Z,14Z)/22:5(4Z,7Z,10Z,13Z,16Z)/22:5(4Z,7Z,10Z,13Z,16Z)/22:6(4Z,7Z,10Z,13Z,16Z,19Z)) (SMP29751); Cardiolipin Biosynthesis CL(20:4(5Z,8Z,11Z,14Z)/22:5(4Z,7Z,10Z,13Z,16Z)/22:5(7Z,10Z,13Z,16Z,19Z)/16:0) (SMP29752); Cardiolipin Biosynthesis CL(20:4(5Z,8Z,11Z,14Z)/22:5(4Z,7Z,10Z,13Z,16Z)/22:5(7Z,10Z,13Z,16Z,19Z)/16:1(9Z)) (SMP29753); Cardiolipin Biosynthesis CL(20:4(5Z,8Z,11Z,14Z)/22:5(4Z,7Z,10Z,13Z,16Z)/22:5(7Z,10Z,13Z,16Z,19Z)/18:0) (SMP29754); Cardiolipin Biosynthesis CL(20:4(5Z,8Z,11Z,14Z)/22:5(4Z,7Z,10Z,13Z,16Z)/22:5(7Z,10Z,13Z,16Z,19Z)/18:1(11Z)) (SMP29755); Cardiolipin Biosynthesis CL(20:4(5Z,8Z,11Z,14Z)/22:5(4Z,7Z,10Z,13Z,16Z)/22:5(7Z,10Z,13Z,16Z,19Z)/18:1(9Z)) (SMP29756); Cardiolipin Biosynthesis CL(20:4(5Z,8Z,11Z,14Z)/22:5(4Z,7Z,10Z,13Z,16Z)/22:5(7Z,10Z,13Z,16Z,19Z)/18:2(9Z,12Z)) (SMP29757); Cardiolipin Biosynthesis CL(20:4(5Z,8Z,11Z,14Z)/22:5(4Z,7Z,10Z,13Z,16Z)/22:5(7Z,10Z,13Z,16Z,19Z)/20:4(5Z,8Z,11Z,14Z)) (SMP29758); Cardiolipin Biosynthesis CL(20:4(5Z,8Z,11Z,14Z)/22:5(4Z,7Z,10Z,13Z,16Z)/22:5(7Z,10Z,13Z,16Z,19Z)/22:5(4Z,7Z,10Z,13Z,16Z)) (SMP29759); Cardiolipin Biosynthesis CL(20:4(5Z,8Z,11Z,14Z)/22:5(4Z,7Z,10Z,13Z,16Z)/22:5(7Z,10Z,13Z,16Z,19Z)/22:5(7Z,10Z,13Z,16Z,19Z)) (SMP29760); Cardiolipin Biosynthesis CL(20:4(5Z,8Z,11Z,14Z)/22:5(4Z,7Z,10Z,13Z,16Z)/22:5(7Z,10Z,13Z,16Z,19Z)/22:6(4Z,7Z,10Z,13Z,16Z,19Z)) (SMP29761); Cardiolipin Biosynthesis CL(20:4(5Z,8Z,11Z,14Z)/22:5(4Z,7Z,10Z,13Z,16Z)/22:6(4Z,7Z,10Z,13Z,16Z,19Z)/20:4(5Z,8Z,11Z,14Z)) (SMP29762); Cardiolipin Biosynthesis CL(20:4(5Z,8Z,11Z,14Z)/22:5(4Z,7Z,10Z,13Z,16Z)/22:6(4Z,7Z,10Z,13Z,16Z,19Z)/22:5(4Z,7Z,10Z,13Z,16Z)) (SMP29763); Cardiolipin Biosynthesis CL(20:4(5Z,8Z,11Z,14Z)/22:5(4Z,7Z,10Z,13Z,16Z)/22:6(4Z,7Z,10Z,13Z,16Z,19Z)/22:5(7Z,10Z,13Z,16Z,19Z)) (SMP29764); Cardiolipin Biosynthesis CL(20:4(5Z,8Z,11Z,14Z)/22:5(4Z,7Z,10Z,13Z,16Z)/22:6(4Z,7Z,10Z,13Z,16Z,19Z)/22:6(4Z,7Z,10Z,13Z,16Z,19Z)) (SMP29765); Cardiolipin Biosynthesis CL(20:4(5Z,8Z,11Z,14Z)/22:5(7Z,10Z,13Z,16Z,19Z)/20:4(5Z,8Z,11Z,14Z)/22:5(7Z,10Z,13Z,16Z,19Z)) (SMP29766); Cardiolipin Biosynthesis CL(20:4(5Z,8Z,11Z,14Z)/22:5(7Z,10Z,13Z,16Z,19Z)/20:4(5Z,8Z,11Z,14Z)/22:6(4Z,7Z,10Z,13Z,16Z,19Z)) (SMP29767); Cardiolipin Biosynthesis CL(20:4(5Z,8Z,11Z,14Z)/22:5(7Z,10Z,13Z,16Z,19Z)/22:5(4Z,7Z,10Z,13Z,16Z)/16:0) (SMP29768); Cardiolipin Biosynthesis CL(20:4(5Z,8Z,11Z,14Z)/22:5(7Z,10Z,13Z,16Z,19Z)/22:5(4Z,7Z,10Z,13Z,16Z)/16:1(9Z)) (SMP29769); Cardiolipin Biosynthesis CL(20:4(5Z,8Z,11Z,14Z)/22:5(7Z,10Z,13Z,16Z,19Z)/22:5(4Z,7Z,10Z,13Z,16Z)/18:0) (SMP29770); Cardiolipin Biosynthesis CL(20:4(5Z,8Z,11Z,14Z)/22:5(7Z,10Z,13Z,16Z,19Z)/22:5(4Z,7Z,10Z,13Z,16Z)/18:1(11Z)) (SMP29771); Cardiolipin Biosynthesis CL(20:4(5Z,8Z,11Z,14Z)/22:5(7Z,10Z,13Z,16Z,19Z)/22:5(4Z,7Z,10Z,13Z,16Z)/18:1(9Z)) (SMP29772); Cardiolipin Biosynthesis CL(20:4(5Z,8Z,11Z,14Z)/22:5(7Z,10Z,13Z,16Z,19Z)/22:5(4Z,7Z,10Z,13Z,16Z)/18:2(9Z,12Z)) (SMP29773); Cardiolipin Biosynthesis CL(20:4(5Z,8Z,11Z,14Z)/22:5(7Z,10Z,13Z,16Z,19Z)/22:5(4Z,7Z,10Z,13Z,16Z)/20:4(5Z,8Z,11Z,14Z)) (SMP29774); Cardiolipin Biosynthesis CL(20:4(5Z,8Z,11Z,14Z)/22:5(7Z,10Z,13Z,16Z,19Z)/22:5(4Z,7Z,10Z,13Z,16Z)/22:5(4Z,7Z,10Z,13Z,16Z)) (SMP29775); Cardiolipin Biosynthesis CL(20:4(5Z,8Z,11Z,14Z)/22:5(7Z,10Z,13Z,16Z,19Z)/22:5(4Z,7Z,10Z,13Z,16Z)/22:5(7Z,10Z,13Z,16Z,19Z)) (SMP29776); Cardiolipin Biosynthesis CL(20:4(5Z,8Z,11Z,14Z)/22:5(7Z,10Z,13Z,16Z,19Z)/22:5(4Z,7Z,10Z,13Z,16Z)/22:6(4Z,7Z,10Z,13Z,16Z,19Z)) (SMP29777); Cardiolipin Biosynthesis CL(20:4(5Z,8Z,11Z,14Z)/22:5(7Z,10Z,13Z,16Z,19Z)/22:5(7Z,10Z,13Z,16Z,19Z)/16:0) (SMP29778); Cardiolipin Biosynthesis CL(20:4(5Z,8Z,11Z,14Z)/22:5(7Z,10Z,13Z,16Z,19Z)/22:5(7Z,10Z,13Z,16Z,19Z)/16:1(9Z)) (SMP29779); Cardiolipin Biosynthesis CL(20:4(5Z,8Z,11Z,14Z)/22:5(7Z,10Z,13Z,16Z,19Z)/22:5(7Z,10Z,13Z,16Z,19Z)/18:0) (SMP29780); Cardiolipin Biosynthesis CL(20:4(5Z,8Z,11Z,14Z)/22:5(7Z,10Z,13Z,16Z,19Z)/22:5(7Z,10Z,13Z,16Z,19Z)/18:1(11Z)) (SMP29781); Cardiolipin Biosynthesis CL(20:4(5Z,8Z,11Z,14Z)/22:5(7Z,10Z,13Z,16Z,19Z)/22:5(7Z,10Z,13Z,16Z,19Z)/18:1(9Z)) (SMP29782); Cardiolipin Biosynthesis CL(20:4(5Z,8Z,11Z,14Z)/22:5(7Z,10Z,13Z,16Z,19Z)/22:5(7Z,10Z,13Z,16Z,19Z)/18:2(9Z,12Z)) (SMP29783); Cardiolipin Biosynthesis CL(20:4(5Z,8Z,11Z,14Z)/22:5(7Z,10Z,13Z,16Z,19Z)/22:5(7Z,10Z,13Z,16Z,19Z)/20:4(5Z,8Z,11Z,14Z)) (SMP29784); Cardiolipin Biosynthesis CL(20:4(5Z,8Z,11Z,14Z)/22:5(7Z,10Z,13Z,16Z,19Z)/22:5(7Z,10Z,13Z,16Z,19Z)/22:5(4Z,7Z,10Z,13Z,16Z)) (SMP29785); Cardiolipin Biosynthesis CL(20:4(5Z,8Z,11Z,14Z)/22:5(7Z,10Z,13Z,16Z,19Z)/22:5(7Z,10Z,13Z,16Z,19Z)/22:5(7Z,10Z,13Z,16Z,19Z)) (SMP29786); Cardiolipin Biosynthesis CL(20:4(5Z,8Z,11Z,14Z)/22:5(7Z,10Z,13Z,16Z,19Z)/22:5(7Z,10Z,13Z,16Z,19Z)/22:6(4Z,7Z,10Z,13Z,16Z,19Z)) (SMP29787); Cardiolipin Biosynthesis CL(20:4(5Z,8Z,11Z,14Z)/22:5(7Z,10Z,13Z,16Z,19Z)/22:6(4Z,7Z,10Z,13Z,16Z,19Z)/20:4(5Z,8Z,11Z,14Z)) (SMP29788); Cardiolipin Biosynthesis CL(20:4(5Z,8Z,11Z,14Z)/22:5(7Z,10Z,13Z,16Z,19Z)/22:6(4Z,7Z,10Z,13Z,16Z,19Z)/22:5(4Z,7Z,10Z,13Z,16Z)) (SMP29789); Cardiolipin Biosynthesis CL(20:4(5Z,8Z,11Z,14Z)/22:5(7Z,10Z,13Z,16Z,19Z)/22:6(4Z,7Z,10Z,13Z,16Z,19Z)/22:5(7Z,10Z,13Z,16Z,19Z)) (SMP29790); Cardiolipin Biosynthesis CL(20:4(5Z,8Z,11Z,14Z)/22:5(7Z,10Z,13Z,16Z,19Z)/22:6(4Z,7Z,10Z,13Z,16Z,19Z)/22:6(4Z,7Z,10Z,13Z,16Z,19Z)) (SMP29791); Cardiolipin Biosynthesis CL(20:4(5Z,8Z,11Z,14Z)/22:6(4Z,7Z,10Z,13Z,16Z,19Z)/20:4(5Z,8Z,11Z,14Z)/22:6(4Z,7Z,10Z,13Z,16Z,19Z)) (SMP29792); Cardiolipin Biosynthesis CL(20:4(5Z,8Z,11Z,14Z)/22:6(4Z,7Z,10Z,13Z,16Z,19Z)/22:5(4Z,7Z,10Z,13Z,16Z)/20:4(5Z,8Z,11Z,14Z)) (SMP29793)